One subsystem of 1235829.3 (emmamglass/PATHGENN), a genome-scale metabolic model of Streptococcus pyogenes A20: 12 reactions and 14 genes.
The model file names no subsystems; reactions are grouped by the subsystem or pathway that their identifiers have in BiGG, VMH, KEGG or MetaCyc, so a group may be only a fragment of its pathway.
Identifiers like spat:A0O21_02840 are KEGG genes, often of other species, which seem to stand in for this genome's matching genes.

1. beta-D-Glucose 1-phosphate 1,6-phosphomutase, EC 5.4.2.6
   beta-D-Glucose 1-phosphate ⇌ beta-D-Glucose 6-phosphate  (cytosol)
   Genes: spat:A0O21_02840

2. rxn11965, EC 2.7.1.69
   TRHL + Protein N-pros-phosphohistidine ⇌ Trehalose 6-phosphate + Protein histidine  (cytosol)
   Genes: spy:SPy_2097

3. Alpha,Alpha-Trehalose-6-Phosphate Phosphoglucohydrolase, EC 3.2.1.122
   H2O + Trehalose 6-phosphate ⇌ ALPHA-D-GLUCOSE + 6-O-phosphonato-alpha-D-glucopyranose  (cytosol)
   Genes: spy:SPy_2096

4. R06088, EC 3.2.1.20, 3.2.1.26, 3.2.1.48
   Sucrose + H2O ⇌ ALPHA-D-GLUCOSE + FRUCTOSE  (cytosol)
   Genes: spy:SPy_1816 or kpj:N559_3834

5. Isomaltose 6-alpha-D-glucanohydrolase, EC 3.2.1.10
   Brachiose + H2O ⇌ beta-D-Glucose + ALPHA-D-GLUCOSE  (cytosol)
   Genes: tur:AT726_07565

6. Cellobiose Glucohydrolase, EC 3.2.1.21
   CELB + H2O ⇌ 2 beta-D-Glucose  (cytosol)
   Genes: noa:BKM31_32915 or spy:SPy_1599

7. Hexokinase, EC 2.7.1.1, 2.7.1.4
   FRUCTOSE + ATP ⇌ ADP + H+ + 6-O-phosphonato-beta-D-fructofuranose  (cytosol)
   Genes: spy:SPy_1811

8. R06212, EC 2.7.1.69
   Sucrose + Protein N-pros-phosphohistidine ⇌ 6-Phosphosucrose + Protein histidine  (cytosol)
   Genes: spy:SPy_1815

9. Beta-Fructofuranosidase, EC 3.2.1.26
   6-Phosphosucrose + H2O ⇌ D-glucose-6-phosphate + D-Fructose  (cytosol)
   Genes: spy:SPy_1816 or kpj:N559_3834

10. Protein-N(pai)-phosphohistidine:sugar N(pai)-phosphotransferase, EC 2.7.1.69
   Maltose + Protein N-pros-phosphohistidine ⇌ maltose-6-phosphate + Protein histidine  (cytosol)
   Genes: spy:SPy_1986

11. 1,4-alpha-D-Glucan:orthophosphate alpha-D-glucosyltransferase, EC 2.4.1.1
   Amylose + Glucose-1-phosphate ⇌ Starch + Phosphate  (cytosol)
   Genes: axl:AXY_17360 or spy:SPy_1292 or spy:SPy_1291

12. D-Glucoside glucohydrolase, EC 3.2.1.21
   D-Glucoside + H2O ⇌ ROH + D-Glucose  (cytosol)
   Genes: noa:BKM31_32915 or spy:SPy_1599

Genes: spat:A0O21_02840, spy:SPy_2097, spy:SPy_1811, spy:SPy_1816, kpj:N559_3834, axl:AXY_17360, spy:SPy_1292, spy:SPy_1291, spy:SPy_2096, tur:AT726_07565, noa:BKM31_32915, spy:SPy_1599, spy:SPy_1815, spy:SPy_1986

Subsystem: Starch and sucrose metabolism